No description (dengxiao01/model_contorl): Methionine Metabolism
Organism: Burkholderia pseudomallei K96243
4 reactions and 4 genes.
The model file names no subsystems; reactions are grouped by the subsystem or pathway that their identifiers have in BiGG, VMH, KEGG or MetaCyc, so a group may be only a fragment of its pathway.

1. mnxr188241, EC 2.3.1.46
   succinyl-CoA + L-homoserine <-> CoA + O-succinyl-L-homoserine  (generic compartment 1)
   Genes: metXS;BPSL0197

2. mnxr188373, EC 2.5.1.6
   (S)-S-adenosyl-L-methionine + diphosphate + phosphate <-> ATP + L-methionine + H2O  (generic compartment 1)
   Genes: metK;BPSL0212

3. mnxr145603, EC 2.1.1.14
   tetrahydropteroyltri-L-glutamate + L-methionine <-> L-homocysteine + 5-methyltetrahydropteroyltri-L-glutamate  (generic compartment 1)
   Genes: metE;BPSL2545

4. mnxr190611, EC 3.3.1.1
   S-adenosyl-L-homocysteine + H2O <-> adenosine + L-homocysteine  (generic compartment 1)
   Genes: ahcY;BPSL3290

Genes: metE;BPSL2545, metXS;BPSL0197, metK;BPSL0212, ahcY;BPSL3290